D-glucarate degradation I in an organism or community that the file does not name
Subsystem of 382_genome (pavan-kumar-s/community_modelling), a genome-scale metabolic model of an organism or community that the file does not name. It holds 7 reactions and 10 genes.

- D-Glucarate → H2O + 5-Dehydro-4-deoxy-D-glucarate in the cytosol. D-Glucarate hydro-lyase (EC 4.2.1.40), encoded by NODE_1_1398853_1397510 or NODE_1_1400193_1398874.
- 5-Dehydro-4-deoxy-D-glucarate ⇌ Pyruvate + Tartronate semialdehyde in the cytosol. 5-Dehydro-4-deoxy-D-glucarate tartronate-semialdehyde-lyase (EC 4.1.2.20), encoded by NODE_1_1822313_1821546 or NODE_1_907831_907070.
- Pyruvate + Tartronate semialdehyde ⇌ 2-Dehydro-3-deoxy-D-glucarate in the cytosol. rxn02346 (EC 4.1.2.20), encoded by NODE_1_1822313_1821546 or NODE_1_907831_907070.
- H+ + Tartronate semialdehyde + NADH → NAD + Glycerate in the cytosol. (R)-Glycerate:NAD+ oxidoreductase (EC 1.1.1.60), encoded by NODE_1_1821507_1820629 or NODE_1_3820933_3821796 or NODE_1_3197917_3197033.
- ATP + Glycerate → H+ + ADP + 2-Phospho-D-glycerate in the cytosol. ATP:(R)-glycerate 2-phosphotransferase (EC 2.7.1.165), encoded by NODE_1_1820526_1819384 or NODE_1_3826235_3827344 or NODE_1_3196955_3195840.
- H+ + Tartronate semialdehyde + NADPH → NADP + Glycerate in the cytosol. (R)-Glycerate:NADP+ oxidoreductase (EC 1.1.1.60), encoded by NODE_1_1821507_1820629 or NODE_1_3820933_3821796 or NODE_1_3197917_3197033.
- D-Glucarate → H2O + 2-Dehydro-3-deoxy-D-glucarate in the cytosol. D-glucarate hydro-lyase (EC 4.2.1.40), encoded by NODE_1_1398853_1397510 or NODE_1_1400193_1398874.

Genes: NODE_1_1821507_1820629, NODE_1_3820933_3821796, NODE_1_3197917_3197033, NODE_1_1398853_1397510, NODE_1_1400193_1398874, NODE_1_1822313_1821546, NODE_1_907831_907070, NODE_1_1820526_1819384, NODE_1_3826235_3827344, NODE_1_3196955_3195840